One subsystem of Roseibium_suaedae (AuReMe/HoloInteract), a genome-scale metabolic model of Roseibium suaedae: 3 reactions and 5 genes.

reaction | equation | compartment | EC | gene rule | PMID
adenine phosphoribosyltransferase | adenine + 5-phospho-α-D-ribose 1-diphosphate => AMP + diphosphate | cytosol | - | BUA94_RS11505 | -
sodium-translocating pyrophosphatase | H2O + diphosphate => H+ + 2 phosphate | cytosol | - | (BUA94_RS16760) or (BUA94_RS06465) or (BUA94_RS18140) | -
alpha-D-ribose 1-methylphosphonate 5-triphosphate diphosphatase | α-D-ribose 1-(acetamidomethylphosphonate) 5-triphosphate + H2O => α-D-ribose-1-(2-N-acetamidomethylphosphonate) 5-phosphate + diphosphate + H+ | cytosol | - | BUA94_RS12280 | -

Subsystem: (aminomethyl)phosphonate degradation